iEcolC_1368 (pascalaldo/bigg_models_data): Inner Membrane
Organism: an organism or community that the file does not name
7 reactions and 1 gene.

1. S-methylmethionine permease (periplasm) (MMETt2pp)
   H+ [periplasm] + S-Methyl-L-methionine [periplasm] -> S-Methyl-L-methionine [cytosol] + H+ [cytosol]

2. 5-Dehydro-D-gluconate transport via proton symport; reversible (periplasm) (5DGLCNt2rpp)
   5-Dehydro-D-gluconate [periplasm] + H+ [periplasm] <-> 5-Dehydro-D-gluconate [cytosol] + H+ [cytosol]

3. L-idonate transport via proton symport; reversible (periplasm) (IDONt2rpp), EC 3.6.3
   L-Idonate [periplasm] + H+ [periplasm] <-> L-Idonate [cytosol] + H+ [cytosol]

4. Xanthosine transport via proton symport (periplasm) (XTSNt2rpp)
   Xanthosine [periplasm] + H+ [periplasm] <-> H+ [cytosol] + Xanthosine [cytosol]

5. uridine transport in via proton symport; reversible (periplasm) (URIt2rpp)
   Uridine [periplasm] + H+ [periplasm] <-> Uridine [cytosol] + H+ [cytosol]

6. Indole transport via proton symport; irreversible (periplasm) (INDOLEt2pp)
   Indole [cytosol] + H+ [cytosol] -> Indole [periplasm] + H+ [periplasm]
   Genes: EcolC_3153

7. cytidine transport in via proton symport; reversible (periplasm) (CYTDt2rpp)
   Cytidine [periplasm] + H+ [periplasm] <-> H+ [cytosol] + Cytidine [cytosol]